Nucleotide salvage pathway in Myroides odoratimimus CCUG 12700
Subsystem of AGORA2 Myroides odoratimimus CCUG 12700, a genome-scale metabolic model of Myroides odoratimimus CCUG 12700, version 2.01. It holds 4 reactions and 4 genes.
Reactions are grouped by the subsystem they have in other AGORA2 strains.

1. Adenine Phosphoribosyltransferase (ADPT), EC 2.4.2.7, 2.4.2.8
   Adenine + 5-Phospho-alpha-D-ribose 1-diphosphate => AMP + Diphosphate  (cytoplasm)
   Genes: HMPREF9713_RS10245

2. Guanine Phosphoribosyltransferase (GUAPRT), EC 2.4.2.22, 2.4.2.7, 2.4.2.8
   Guanine + 5-Phospho-alpha-D-ribose 1-diphosphate => GMP + Diphosphate  (cytoplasm)
   Genes: HMPREF9713_RS16320

3. Hypoxanthine Phosphoribosyltransferase (Hypoxanthine) (HXPRT), EC 2.4.2.8
   Hypoxanthine + 5-Phospho-alpha-D-ribose 1-diphosphate => IMP + Diphosphate  (cytoplasm)
   Genes: HMPREF9713_RS16320

4. uracil phosphoribosyltransferase (UPPRT), EC 2.4.2.9
   5-Phospho-alpha-D-ribose 1-diphosphate + uracil => Diphosphate + UMP  (cytoplasm)
   Genes: HMPREF9713_RS02435 and (HMPREF9713_RS02435 or HMPREF9713_RS10260)